Reactions with no subsystem in an organism or community that the file does not name
Subsystem of SRR9274774.asm1 (Gibbons-Lab/2021_microbiome_course_data), a genome-scale metabolic model of an organism or community that the file does not name. It holds 35 reactions and 21 genes.

reaction | equation | compartment | EC | gene rule | PMID
ACOAD5: Acyl-CoA dehydrogenase (dodecanoyl-CoA) | Dodecanoyl-CoA (n-C12:0CoA) + NAD+ => Trans-Dodec-2-enoyl-CoA + H+ + NADH | cytosol | - | - | -
AIRCra: Phosphoribosylaminoimidazole carboxylase | 5-amino-1-(5-phospho-D-ribosyl)imidazole + ATP + CO2 + H2O => 5-Carboxyamino-1-(5-phospho-D-ribosyl)imidazole + ADP + 2 H+ + Phosphate | cytosol | - | k141_35_260 | -
AIRCrb: Phosphoribosylaminoimidazole carboxymutase | 5-Carboxyamino-1-(5-phospho-D-ribosyl)imidazole => 5-amino-1-(5-phospho-D-ribosyl)imidazole-4-carboxylate | cytosol | - | k141_35_259 | -
ANSN: Anthranilate synthase (NH3) | Chorismate + Ammonia => Anthranilate + H2O + Pyruvate | cytosol | - | k141_41_193 and k141_45_81 | -
ACLSa_1: Pyruvate acetaldehydetransferase (decarboxylating) | 2 H+ + Pyruvate + Thiamine diphosphate => 2-(alpha-Hydroxyethyl)thiamine diphosphate + CO2 | cytosol | - | k141_55_6 and k141_55_7 | -
ACHBS2: 2-aceto-2-hydroxybutanoate synthase | 2-(alpha-Hydroxyethyl)thiamine diphosphate + 2-Oxobutanoate => (S)-2-Aceto-2-hydroxybutanoate + H+ + Thiamine diphosphate | cytosol | - | k141_55_6 and k141_55_7 | -
PDC | 2-(alpha-Hydroxyethyl)thiamine diphosphate <=> Acetaldehyde + Thiamine diphosphate | cytosol | - | - | -
Growth: Biomass reaction | 0.000223 10-Formyltetrahydrofolate + 0.513689 L-Alanine + 0.000223 S-Adenosyl-L-methionine + 0.295792 L-Arginine + 0.241055 L-Asparagine + 0.241055 L-Aspartate + 54.1248 ATP + 0.005205 Calcium + 0.005205 Chloride + 0.000576 CoA + 0.0001 Co2+ + 0.133508 CTP + 0.000709 Copper + 0.09158 L-Cysteine + 0.026166 DATP + 0.027017 DCTP + 0.027017 DGTP + 0.026166 DTTP + 0.000223 FAD + 0.006715 Fe2+ + 0.007808 Iron (Fe3+) + 0.26316 L-Glutamine + 0.26316 L-Glutamate + 0.612638 Glycine + 0.215096 GTP + 48.6015 H2O + 0.094738 L-Histidine + 0.290529 L-Isoleucine + 0.195193 Potassium + 0.450531 L-Leucine + 0.343161 L-Lysine + 0.153686 L-Methionine + 0.008675 Magnesium + 0.000223 5,10-Methylenetetrahydrofolate + 0.000691 Manganese + 0.0001 Menaquinol 8 + 0.001831 NAD+ + 0.000447 NADP+ + 0.185265 L-Phenylalanine + 0.221055 L-Proline + 0.000223 Pyridoxal 5'-phosphate + 0.000223 Riboflavin C17H20N4O6 + 0.215792 L-Serine + 0.004338 Sulfate + 0.000223 5,6,7,8-Tetrahydrofolate + 0.000223 Thiamine diphosphate + 0.253687 L-Threonine + 0.056843 L-Tryptophan + 0.137896 L-Tyrosine + 0.1 Undecaprenyl-diphospho-N-acetylmuramoyl-(N-acetylglucosamine)-L-ala-D-glu-meso-2,6-diaminopimeloyl-D-ala-D-ala + 0.144104 UTP + 0.423162 L-Valine + 0.000341 Zinc => 53.95 ADP + 53.95 H+ + 53.9457 Phosphate + 0.773903 Diphosphate | cytosol | - | - | -
ACLSb_1: Acetolactate synthase | 2-(alpha-Hydroxyethyl)thiamine diphosphate + Pyruvate => (S)-2-Acetolactate + H+ + Thiamine diphosphate | cytosol | - | k141_55_6 and k141_55_7 | -
ASNN_1: L-asparaginase | L-Asparagine + H2O => L-Aspartate + H+ + Ammonia | cytosol | - | k141_21_1 | -
CTPS1_2: CTP synthase (NH3) | ATP + Ammonia + UTP => ADP + CTP + H+ + Phosphate | cytosol | - | k141_41_110 | -
CYSLY3: Cysteine lyase (nadph) | L-Cysteine + H+ + NADPH => L-Alanine + Hydrogen sulfide + NADP+ | cytosol | - | k141_41_114 | -
FGFT | N2-Formyl-N1-(5-phospho-D-ribosyl)glycinamide + 2 H+ + 5,6,7,8-Tetrahydrofolate => N1-(5-Phospho-D-ribosyl)glycinamide + H2O + 5,10-Methenyltetrahydrofolate | cytosol | - | k141_35_270 | -
FLDR: Flavodoxin reductase (NADPH) | Flavodoxin (oxidized) - obsolete + H+ + NADPH => Flavodoxin (reduced) - obsolete + NADP+ | cytosol | 1.19.1.1 | - | -
GLNS_1: Glutamine synthetase | ATP + L-Glutamate + Ammonia => ADP + L-Glutamine + Phosphate | cytosol | - | k141_57_41 | -
GLUTRS_2: Glutamyl tRNA synthetase | ATP + L-Glutamate + TRNA (Glu) => AMP + L-Glutamyl-tRNA(Glu) + Diphosphate | cytosol | - | k141_11_68 | -
GOX: Glycine oxidase | Glycine + H2O + O2 => Glyoxylate + Hydrogen peroxide + H+ + Ammonia | cytosol | - | k141_45_27 | -
H2CO3D2: Carboxylic acid dissociation | H+ + Bicarbonate <=> Carbonic acid | cytosol | - | none (spontaneous) | -
HISTDa_1: Histidinol dehydrogenase | L-Histidinol + NAD+ => 2 H+ + L-Histidinal + NADH | cytosol | - | k141_24_50 | -
HISTDb_1: Histidinal dehydrogenase | H2O + L-Histidinal + NAD+ => H+ + L-Histidine + NADH | cytosol | - | k141_24_50 | -
MECDPDH3_syn: 2C-methyl-D-erythritol 2,4 cyclodiphosphate dehydratase (FRDX) | 2-C-methyl-D-erythritol 2,4-cyclodiphosphate + 2 Reduced ferredoxin + H+ => 2 Oxidized ferredoxin + 1-hydroxy-2-methyl-2-(E)-butenyl 4-diphosphate + H2O | cytosol | - | k141_36_17 | -
METB2: Metb1 (rev) | O Acetyl L homoserine + L-Cysteine <=> Acetate + L-Cystathionine + H+ | cytosol | - | k141_35_250 | -
PPTHpp: Phosphonate hydrogenase (periplasm) | H2O + Phosphonate => Hydrogen + Phosphate | periplasm | - | k141_50_30 | -
THRD_L_1: L-threonine deaminase | L-Threonine => 2-Oxobutanoate + H+ + Ammonia | cytosol | - | k141_49_47 | -
TRPS3_1: Tryptophan synthase | C'-(3-Indolyl)-glycerol 3-phosphate => Glyceraldehyde 3-phosphate + Indole | cytosol | - | k141_41_194 and k141_41_195 | -
TRPS2_1: Tryptophan synthase | Indole + L-Serine <=> H2O + L-Tryptophan | cytosol | - | k141_41_194 and k141_41_195 | -
araphe3: Aromatic amino acid aminotransferase phenylalanine | Indolepyruvate + L-Phenylalanine <=> Phenylpyruvate + L-Tryptophan | cytosol | - | k141_55_31 | -
araphe1: Aromatic amino acid aminotransferase phenylalanine | 4-Methyl-2-oxopentanoate + L-Phenylalanine <=> L-Leucine + Phenylpyruvate | cytosol | - | k141_55_31 | -
aratry1: Aromatic amino acid aminotransferase tryptophan | 4-Methyl-2-oxopentanoate + L-Tryptophan <=> Indolepyruvate + L-Leucine | cytosol | - | k141_55_31 | -
aratry2: Aromatic amino acid aminotransferase tryptophan | (S)-3-Methyl-2-oxopentanoate + L-Tryptophan <=> L-Isoleucine + Indolepyruvate | cytosol | - | k141_55_31 | -
araphe2: Aromatic amino acid aminotransferase phenylalanine | (S)-3-Methyl-2-oxopentanoate + L-Phenylalanine <=> L-Isoleucine + Phenylpyruvate | cytosol | - | k141_55_31 | -
aratyr2: Aromatic amino acid aminotransferase tyrosine | (S)-3-Methyl-2-oxopentanoate + L-Tyrosine <=> 3-(4-Hydroxyphenyl)pyruvate + L-Isoleucine | cytosol | - | k141_55_31 | -
aratyr1: Aromatic amino acid aminotransferase tyrosine | 4-Methyl-2-oxopentanoate + L-Tyrosine <=> 3-(4-Hydroxyphenyl)pyruvate + L-Leucine | cytosol | - | k141_55_31 | -
aratyr3: Aromatic amino acid aminotransferase tyrosine | Phenylpyruvate + L-Tyrosine <=> 3-(4-Hydroxyphenyl)pyruvate + L-Phenylalanine | cytosol | - | k141_55_31 | -
aratyr4: Aromatic amino acid aminotransferase tyrosine | Indolepyruvate + L-Tyrosine <=> 3-(4-Hydroxyphenyl)pyruvate + L-Tryptophan | cytosol | - | k141_55_31 | -